blankName (saracardoso/Metabolic_Models): Serotonin and melatonin biosynthesis
Organism: Homo sapiens
13 reactions and 29 genes.

- O2 + tetrahydrobiopterin + tryptophan → 4alpha-hydroxytetrahydrobiopterin + 5-hydroxy-L-tryptophan in the cytosol. MAR04537 (EC 1.14.16.4), encoded by TPH1 or TPH2. KEGG R07213; MetaNetX MNXR107187.
- 5-hydroxy-L-tryptophan + H+ → CO2 + serotonin in the cytosol. MAR04545 (EC 4.1.1.28), encoded by DDC. PMID 11513473. Rhea 18534, 18533; KEGG R02701; MetaNetX MNXR107676, MNXR95078.
- acetyl-CoA + serotonin → CoA + H+ + N-acetyl-serotonin in the cytosol. MAR04546 (EC 2.3.1.87), encoded by AANAT. KEGG R02911.
- N-acetyl-serotonin + SAM → H+ + melatonin + SAH in the cytosol. MAR04547 (EC 2.1.1.4), encoded by ASMT. KEGG R03130.
- 6-hydroxymelatonin + H+ ⇌ hydroxide + melatonin in the cytosol. MAR04548 (EC 1.14.14.1), encoded by CYP1B1 or CYP1A1 or CYP1A2. PMID 12044950. KEGG R03629; MetaNetX MNXR103669, MNXR108309.
- hydroxide + melatonin → melatonin radical in the cytosol. MAR04552, no gene assigned. PMID 12044950. Closed in the default model.
- melatonin + O2 → formyl-N-acetyl-5-methoxykynurenamine in the cytosol. MAR04550 (EC 1.13.11.52), encoded by IDO1 or IDO2. PMID 12044950, 12044950. KEGG R03628; MetaNetX MNXR101457, MNXR108308. Closed in the default model.
- H2O + O2 + serotonin → 5-hydroxyindoleacetaldehyde + H+ + H2O2 + NH3 in the cytosol. MAR04558 (EC 1.4.3.4), encoded by MAOB or MAOA. KEGG R02908; MetaNetX MNXR95082. Closed in the default model.
- 5-hydroxyindoleacetaldehyde + H2O + NAD+ → 5-hydroxyindoleacetate + 2 H+ + NADH in the cytosol. MAR04559 (EC 1.2.1.3), encoded by ALDH3A2 or ALDH2 or ALDH1B1 or ALDH9A1 or ALDH7A1. PMID 8155713, 8605195. KEGG R04903; MetaNetX MNXR109205, MNXR95081. Closed in the default model.
- 5-hydroxyindoleacetaldehyde + H2O + O2 → 5-hydroxyindoleacetate + H+ + H2O2 in the cytosol. MAR04560 (EC 1.2.3.1), encoded by AOX1. PMID 11569919, 16143537. KEGG R04904; MetaNetX MNXR109206, MNXR95080.
- 5-hydroxyindoleacetaldehyde + H+ + NADPH ⇌ 5-hydroxytryptophol + NADP+ in the cytosol. MAR04561 (EC 1.1.1.1), encoded by ADHFE1 or ADH6 or ADH1A or ADH7 or ADH1B or ADH5 or ADH4 or ADH1C. PMID 10336614, 10336614, 10336614. MetaNetX MNXR103537.
- 5-hydroxytryptophol + SAM → 5-methoxytryptophol + H+ + SAH in the cytosol. MAR04563 (EC 2.1.1.6), encoded by COMT or LRRC51 or TOMT. PMID 7743212, 11821057. MetaNetX MNXR103698.
- cyclic-3-hydroxymelatonin + H2O → hydroxide + melatonin radical in the cytosol. MAR04553, no gene assigned. PMID 12044950. Closed in the default model.

Genes: TPH1, TPH2, DDC, AANAT, ASMT, CYP1B1, CYP1A1, CYP1A2, IDO1, IDO2, MAOB, MAOA, ALDH3A2, ALDH2, ALDH1B1, ALDH9A1, ALDH7A1, AOX1, ADHFE1, ADH6, ADH1A, ADH7, ADH1B, ADH5, ADH4, ADH1C, COMT, LRRC51, TOMT